Transport in Sphingopyxis fribergensis
Subsystem of KBase model GCF_000803645.1, a genome-scale metabolic model of Sphingopyxis fribergensis. It holds 44 reactions and 43 genes.
The model file names no subsystems; reactions are grouped by the subsystem or pathway that their identifiers have in BiGG, VMH, KEGG or MetaCyc, so a group may be only a fragment of its pathway.

1. Lead (Pb+2) ABC transporter (rxn10344_c0)
   H2O [cytosol] + ATP [cytosol] + Pb [cytosol] => ADP [cytosol] + Phosphate [cytosol] + H+ [cytosol] + Pb [extracellular space]
   Genes: SKP52_RS22605 and SKP52_RS22475 and SKP52_RS22050 and SKP52_RS24320 and SKP52_RS20165

2. oligopeptide-transporting ATPase (rxn05542_c0), EC 3.6.3.23, 3.A.1.5.-
   H2O [cytosol] + ATP [cytosol] + L-alanylglycine [extracellular space] => ADP [cytosol] + Phosphate [cytosol] + H+ [cytosol] + L-alanylglycine [cytosol]
   Genes: SKP52_RS11265

3. Dipeptide transport via ABC system (ala-thr) (rxn05545_c0), EC 3.A.1.5.-
   H2O [cytosol] + ATP [cytosol] + ala-L-Thr-L [extracellular space] => ADP [cytosol] + Phosphate [cytosol] + H+ [cytosol] + ala-L-Thr-L [cytosol]
   Genes: SKP52_RS11265

4. phosphate ABC transporter permease protein (rxn11268_c0)
   PPi [cytosol] + H+ [cytosol] => PPi [extracellular space] + H+ [extracellular space]
   Genes: SKP52_RS05180

5. Dipeptide transport via ABC system (ala-glu) (rxn05541_c0), EC 3.A.1.5.-
   H2O [cytosol] + ATP [cytosol] + ala-L-glu-L [extracellular space] => ADP [cytosol] + Phosphate [cytosol] + H+ [cytosol] + ala-L-glu-L [cytosol]
   Genes: SKP52_RS11265

6. salicin transport via PEP:Pyr PTS (rxn05647_c0)
   Phosphoenolpyruvate [cytosol] + Salicin [extracellular space] <=> Pyruvate [cytosol] + Salicin-6P [cytosol]
   Genes: SKP52_RS14300 and SKP52_RS12680

7. oligopeptide-transporting ATPase (rxn05539_c0), EC 3.6.3.23, 3.A.1.5.-
   H2O [cytosol] + ATP [cytosol] + Cys-Gly [extracellular space] => ADP [cytosol] + Phosphate [cytosol] + H+ [cytosol] + Cys-Gly [cytosol]
   Genes: SKP52_RS11265

8. Ammonia transport via diffusion (rxn05466_c0)
   NH3 [extracellular space] <=> NH3 [cytosol]
   Genes: SKP52_RS18645

9. oligopeptide-transporting ATPase (rxn05535_c0), EC 3.6.3.23, 3.A.1.5.-
   H2O [cytosol] + ATP [cytosol] + Gly-Met [extracellular space] => ADP [cytosol] + Phosphate [cytosol] + H+ [cytosol] + Gly-Met [cytosol]
   Genes: SKP52_RS11265

10. cytochrome oxidase bo3 (ubiquinol-8: 2.5 protons) (rxn10113_c0)
   0.5 O2 [cytosol] + 2.5 H+ [cytosol] + Ubiquinol-8 [cytosol] => H2O [cytosol] + 2.5 H+ [extracellular space] + Ubiquinone-8 [cytosol]
   Genes: SKP52_RS11310 or SKP52_RS11300 or SKP52_RS11295 or SKP52_RS11305 or (SKP52_RS10965 and SKP52_RS10970) or SKP52_RS17195 or (SKP52_RS07625 and SKP52_RS07860 and SKP52_RS07630)

11. Transport of citrate, extracellular (rxn05211_c0), EC 2.A.1.6.-
   H+ [extracellular space] + Citrate [extracellular space] <=> H+ [cytosol] + Citrate [cytosol]
   Genes: SKP52_RS12755

12. oligopeptide-transporting ATPase (rxn05533_c0), EC 3.6.3.23, 3.A.1.5.-
   H2O [cytosol] + ATP [cytosol] + ala-L-asp-L [extracellular space] => ADP [cytosol] + Phosphate [cytosol] + H+ [cytosol] + ala-L-asp-L [cytosol]
   Genes: SKP52_RS11265

13. Gly-Phe ABC transporters (rxn12850_c0), EC 3.A.1.5.-
   H2O [cytosol] + ATP [cytosol] + Gly-Phe [extracellular space] => ADP [cytosol] + Phosphate [cytosol] + H+ [cytosol] + Gly-Phe [cytosol]
   Genes: SKP52_RS11265

14. Gly-Cys ABC transporters (rxn12848_c0), EC 3.A.1.5.-
   H2O [cytosol] + ATP [cytosol] + Gly-Cys [extracellular space] => ADP [cytosol] + Phosphate [cytosol] + H+ [cytosol] + Gly-Cys [cytosol]
   Genes: SKP52_RS11265

15. oligopeptide-transporting ATPase (rxn05547_c0), EC 3.6.3.23, 3.A.1.5.-
   H2O [cytosol] + ATP [cytosol] + Gly-Gln [extracellular space] => ADP [cytosol] + Phosphate [cytosol] + H+ [cytosol] + Gly-Gln [cytosol]
   Genes: SKP52_RS11265

16. ATP phosphohydrolase (vitamin B12-importing) (rxn05515_c0), EC 3.6.3.33
   H2O [cytosol] + ATP [cytosol] + Vitamin B12r [extracellular space] => ADP [cytosol] + Phosphate [cytosol] + H+ [cytosol] + Vitamin B12r [cytosol]
   Genes: SKP52_RS12650 and SKP52_RS12640 and SKP52_RS12645

17. Inorganic phosphate transporter (rxn05312_c0), EC 2.A.20.-.-
   Phosphate [cytosol] + H+ [cytosol] => Phosphate [extracellular space] + H+ [extracellular space]
   Genes: SKP52_RS05180

18. ZN2t4 (rxn05315_c0)
   Zn2+ [cytosol] + H+ [extracellular space] + K+ [extracellular space] <=> Zn2+ [extracellular space] + H+ [cytosol] + K+ [cytosol]
   Genes: SKP52_RS22925 and SKP52_RS20115 and SKP52_RS22415 and SKP52_RS17400

19. Gly-Try ABC transporters (rxn12851_c0), EC 3.A.1.5.-
   H2O [cytosol] + ATP [cytosol] + Gly-Tyr [extracellular space] => ADP [cytosol] + Phosphate [cytosol] + H+ [cytosol] + Gly-Tyr [cytosol]
   Genes: SKP52_RS11265

20. Proton sodium antiport (rxn05209_c0)
   H+ [cytosol] + Na+ [extracellular space] <=> H+ [extracellular space] + Na+ [cytosol]
   Genes: SKP52_RS17455 and SKP52_RS15585

21. cobalt transport in/out via permease (no H+) (rxn10474_c0)
   Co2+ [cytosol] <=> Co2+ [extracellular space]
   Genes: SKP52_RS02320

22. chlorideion transport out via diffusion (rxn10473_c0)
   Cl- [cytosol] <=> Cl- [extracellular space]
   Genes: SKP52_RS18425 and SKP52_RS15650

23. Transport of a-ketoglutarate, extracellular (rxn05493_c0), EC 2.A.1.6.-
   2-Oxoglutarate [extracellular space] + H+ [extracellular space] <=> 2-Oxoglutarate [cytosol] + H+ [cytosol]
   Genes: SKP52_RS05735

24. oligopeptide-transporting ATPase (rxn05544_c0), EC 3.6.3.23, 3.A.1.5.-
   H2O [cytosol] + ATP [cytosol] + Ala-Leu [extracellular space] => ADP [cytosol] + Phosphate [cytosol] + H+ [cytosol] + Ala-Leu [cytosol]
   Genes: SKP52_RS11265

25. cadminum transport out via antiport (rxn05517_c0)
   H+ [extracellular space] + K+ [extracellular space] + Cd2+ [cytosol] <=> H+ [cytosol] + K+ [cytosol] + Cd2+ [extracellular space]
   Genes: SKP52_RS22925 and SKP52_RS20115 and SKP52_RS22415 and SKP52_RS17400

26. oligopeptide-transporting ATPase (rxn05537_c0), EC 3.6.3.23
   H2O [cytosol] + ATP [cytosol] + gly-asp-L [extracellular space] => ADP [cytosol] + Phosphate [cytosol] + H+ [cytosol] + gly-asp-L [cytosol]
   Genes: SKP52_RS11265

27. nitrate transport in via proton symport (rxn05627_c0)
   H+ [extracellular space] + Nitrate [extracellular space] <=> H+ [cytosol] + Nitrate [cytosol]
   Genes: SKP52_RS04015 and SKP52_RS01955

28. Dipeptide transport via ABC system (gly-pro-L) (rxn05538_c0), EC 3.A.1.5.-
   H2O [cytosol] + ATP [cytosol] + gly-pro-L [extracellular space] => ADP [cytosol] + Phosphate [cytosol] + H+ [cytosol] + gly-pro-L [cytosol]
   Genes: SKP52_RS11265

29. sulfate transport in via proton symport (rxn05651_c0), EC 2.A.53.-.-
   Sulfate [extracellular space] + H+ [extracellular space] <=> Sulfate [cytosol] + H+ [cytosol]
   Genes: SKP52_RS15655 and SKP52_RS22155 and SKP52_RS03755

30. cytochrome-c oxidase (H+/e- = 2) (rxn10043_c0), EC 1.9.3.1
   0.5 O2 [cytosol] + 6 H+ [cytosol] + 2 Cytochrome c2+ [cytosol] <=> H2O [cytosol] + 4 H+ [extracellular space] + 2 Cytochrome c3+ [cytosol]
   Genes: SKP52_RS06605 and SKP52_RS06585 and SKP52_RS06590

31. Gly-Leu ABC transporters (rxn12849_c0), EC 3.A.1.5.-
   H2O [cytosol] + ATP [cytosol] + Gly-Leu [extracellular space] => ADP [cytosol] + Phosphate [cytosol] + H+ [cytosol] + Gly-Leu [cytosol]
   Genes: SKP52_RS11265

32. O2 transport via diffusion (rxn05468_c0)
   O2 [extracellular space] <=> O2 [cytosol]

33. Vitamin ABC transport (rxn05187_c0)
   H2O [cytosol] + ATP [cytosol] + Vitamin B12 [extracellular space] => ADP [cytosol] + Phosphate [cytosol] + H+ [cytosol] + Vitamin B12 [cytosol]
   Genes: SKP52_RS12650 and SKP52_RS12640 and SKP52_RS12645

34. Dipeptide transport via ABC system (gly-glu) (rxn05534_c0)
   H2O [cytosol] + ATP [cytosol] + gly-glu-L [extracellular space] => ADP [cytosol] + Phosphate [cytosol] + H+ [cytosol] + gly-glu-L [cytosol]
   Genes: SKP52_RS11265

35. oligopeptide-transporting ATPase (rxn05540_c0), EC 3.6.3.23, 3.A.1.5.-
   H2O [cytosol] + ATP [cytosol] + Ala-Gln [extracellular space] => ADP [cytosol] + Phosphate [cytosol] + H+ [cytosol] + Ala-Gln [cytosol]
   Genes: SKP52_RS11265

36. Dipeptide transport via ABC system (met-ala) (rxn05536_c0), EC 3.A.1.5.-
   H2O [cytosol] + ATP [cytosol] + met-L-ala-L [extracellular space] => ADP [cytosol] + Phosphate [cytosol] + H+ [cytosol] + met-L-ala-L [cytosol]
   Genes: SKP52_RS11265

37. Dipeptide transport via ABC system (gly-asn) (rxn05546_c0), EC 3.A.1.5.-
   H2O [cytosol] + ATP [cytosol] + gly-asn-L [extracellular space] => ADP [cytosol] + Phosphate [cytosol] + H+ [cytosol] + gly-asn-L [cytosol]
   Genes: SKP52_RS11265

38. oligopeptide-transporting ATPase (rxn05543_c0), EC 3.6.3.23, 3.A.1.5.-
   H2O [cytosol] + ATP [cytosol] + Ala-His [extracellular space] => ADP [cytosol] + Phosphate [cytosol] + H+ [cytosol] + Ala-His [cytosol]
   Genes: SKP52_RS11265

39. CO2 transporter via diffusion (rxn05467_c0)
   CO2 [extracellular space] <=> CO2 [cytosol]

40. transport of 4-hydroxybenzyl alcohol [extraorganism-cytosol](passive) (rxn12376_c0)
   4-Hydroxy-benzylalcohol [cytosol] => 4-Hydroxy-benzylalcohol [extracellular space]

41. Copper transport via ABC system (rxn10481_c0)
   H2O [cytosol] + ATP [cytosol] + Cu2+ [extracellular space] => ADP [cytosol] + Phosphate [cytosol] + Cu2+ [cytosol] + H+ [cytosol]
   Genes: SKP52_RS22605 and SKP52_RS05630 and SKP52_RS22475 and SKP52_RS22050 and SKP52_RS24320 and SKP52_RS20165

42. Copper-transporting ATPase (rxn05528_c0), EC 3.6.3.-, 3.6.3.4, 3.A.3.-.-
   H2O [cytosol] + ATP [cytosol] + Cu2+ [cytosol] => ADP [cytosol] + Phosphate [cytosol] + Cu2+ [extracellular space] + H+ [cytosol]
   Genes: SKP52_RS22605 and SKP52_RS05630 and SKP52_RS22475 and SKP52_RS22050 and SKP52_RS24320 and SKP52_RS20165

43. Mg2+-importing ATPase (rxn10571_c0), EC 3.6.3.2, 7.2.2.m
   H2O [cytosol] + ATP [cytosol] + Mg [extracellular space] => ADP [cytosol] + Phosphate [cytosol] + H+ [cytosol] + Mg [cytosol]

44. magnesium transport in/out via permease (no H+) (rxn05616_c0), EC 1.A.35.-.-
   Mg [cytosol] <=> Mg [extracellular space]
   Genes: SKP52_RS02320